peptidoglycan biosynthesis V (beta-lactam resistance) in an organism or community that the file does not name
Subsystem of metacyc_16_0_correct_with_REVERSE (sthiele/pyasp), a genome-scale metabolic model of an organism or community that the file does not name. It holds 7 reactions.
The model file names no subsystems; reactions are grouped by the subsystem or pathway that their identifiers have in BiGG, VMH, KEGG or MetaCyc, so a group may be only a fragment of its pathway.

- UDP-N-acetylmuramoyl-L-alanyl-gamma-D-glutamyl-L-lysyl-D-alanine: C37H57N8O25P2 + ditrans,octacis-undecaprenyl phosphate: C55H89O4P → N-acetylmuramoyl-L-alanyl-gamma-D-glutamyl-L-lysyl- D-alanyl-diphosphoundecaprenol: C83H135N6O20P2 + uridine-5+-phosphate: C9H11N2O9P in the CCO-CYTOSOL. RXN-11347, no gene assigned.
- N-acetylmuramoyl-L-alanyl-gamma-D-glutamyl-L-lysyl- D-alanyl-diphosphoundecaprenol: C83H135N6O20P2 + UDP-alpha-N-acetyl-D-glucosamine: C17H25N3O17P2 → H+: H + N-acetylmuramoyl-L-alanyl-D-glutamyl-L-lysyl-D-alanine-diphosphoundecaprenyl-N-acetylglucosamine: C91H148N7O25P2 + UDP: C9H11N2O12P2 in the CCO-CYTOSOL. RXN-11346, no gene assigned.
- H+: H + N-acetylmuramoyl-L-alanyl-D-glutamyl-L-lysyl-D-alanine-diphosphoundecaprenyl-N-acetylglucosamine: C91H148N7O25P2 + ammonia: H3N → N-acetylmuramoyl-L-alanyl-D-isoglutaminyl-L-lysyl-D-alanyl-diphosphoundecaprenyl-N-acetylglucosamine: C91H150N8O24P2 + H2O: H2O in the CCO-CYTOSOL. RXN-11345, no gene assigned.
- N-acetylmuramoyl-L-alanyl-D-isoglutaminyl-L-lysyl-D-alanyl-diphosphoundecaprenyl-N-acetylglucosamine: C91H150N8O24P2 + D-aspartate: C4H6NO4 + ATP: C10H12N5O13P3 → H+: H + N-acetylmuramoyl-L-alanyl-D-isoglutaminyl-N-(beta-D-asparatyl)-L-lysyl-D-alanine-diphosphoundecaprenyl-N-acetylglucosamine: C95H154N9O27P2 + ADP: C10H12N5O10P2 + phosphate: HO4P in the CCO-CYTOSOL. RXN-11344, no gene assigned.
- N-acetylmuramoyl-L-alanyl-D-isoglutaminyl-N-(beta-D-asparatyl)-L-lysyl-D-alanine-diphosphoundecaprenyl-N-acetylglucosamine: C95H154N9O27P2 + ammonium: H4N → N-acetylmuramoyl-L-alanyl-D-isoglutaminyl-N-(beta-D-asparaginyl)-L-lysyl-D-alanine-diphosphoundecaprenyl-N-acetylglucosamine: C95H156N10O26P2 + H2O: H2O in the CCO-CYTOSOL. RXN-11343, no gene assigned.
- 2 N-acetylmuramoyl-L-alanyl-D-isoglutaminyl-N-(beta-D-asparaginyl)-L-lysyl-D-alanine-diphosphoundecaprenyl-N-acetylglucosamine: C95H156N10O26P2 → H+: H + a peptidoglycan dimer (tetrapeptide): C135H222N20O45P2 + di-trans,octa-cis-undecaprenyl diphosphate: C55H89O7P2 in the CCO-CYTOSOL. RXN-11348, no gene assigned.
- 2 a peptidoglycan dimer (tetrapeptide): C135H222N20O45P2 + 3 H2O: H2O → H+: H + a peptidoglycan tetramer with L,D cross-links (L-lys-D-Asn-L-Lys): C203H332N36O78P2 + di-trans,octa-cis-undecaprenyl diphosphate: C55H89O7P2 + 4 D-alanine: C3H7NO2 in the CCO-CYTOSOL. RXN-11349, no gene assigned.